One subsystem of AGORA2 Escherichia coli 7 1982, a genome-scale metabolic model of Escherichia coli 7 1982, version 2.01: 9 reactions and 17 genes.

1. 3, 4-Dihydroxyphenylethyleneglycol:NAD+ Oxidoreductase, EC 1.1.1.1
   3,4-Dihydroxymandelaldehyde + H+ + NADH <=> 3,4-Dihydroxyphenylethyleneglycol + NAD+  (cytosol)
   Genes: BC83_RS20635 or BC83_RS13790 or BC83_RS23910 or BC83_RS22925 or BC83_RS15045 or BC83_RS23935

2. Gentisate:oxygen 1,2-oxidoreductase (decyclizing)
   2,5-dihydroxybenzoate + O2 <=> H+ + Maleylpyruvate  (cytosol)
   Genes: WP_000131688.1 or BC83_RS10010

3. 3-Maleylpyruvate cis-trans-isomerase
   Maleylpyruvate <=> 3-Fumarylpyruvate  (cytosol)
   Genes: WP_000861334.1 or WP_001693051.1

4. Arogenate dehydrogenase (NAD+), EC 1.3.1.43
   L-Arogenate + NAD+ <=> CO2 + NADH + L-tyrosine  (cytosol)
   Genes: 1051348.3.3536_10_23.peg

5. 2-iminoacetate synthase
   S-Adenosyl-L-methionine + NADPH + L-tyrosine <=> 5-Deoxyadenosine + H+ + Iminoglycine + L-methionine + NADP+ + p-Cresol  (cytosol)
   Genes: 1051348.3.4965.peg

6. Tyrosine Transaminase, EC 2.6.1.1, 2.6.1.5, 2.6.1.57, 2.6.1.9
   2-Oxoglutarate + L-tyrosine <=> 3-(4-hydroxyphenyl)pyruvate + L-glutamate  (cytosol)
   Genes: 1051348.3.1395_21.peg or 1051348.3.2972_20.peg or 1051348.3.5053_16.peg

7. 4-Hydroxyphenylpyruvate:oxygen oxidoreductase (decarboxylating)
   2 3-(4-hydroxyphenyl)pyruvate + O2 => 2 4-hydroxyphenylacetate + 2 CO2  (cytosol)
   Genes: WP_000815358.1

8. prephenate dehydrogenase, EC 1.3.1.12
   NAD+ + Prephenate => 3-(4-hydroxyphenyl)pyruvate + CO2 + NADH  (cytosol)
   Genes: 1051348.3.3536_10_23.peg

9. PrephenateNADP+ oxidoreductase(decarboxylating), EC 1.3.1.13
   NADP+ + Prephenate => 3-(4-hydroxyphenyl)pyruvate + CO2 + NADPH  (cytosol)
   Genes: BC83_RS08025

Genes: 1051348.3.4965.peg, BC83_RS20635, BC83_RS13790, BC83_RS23910, BC83_RS22925, BC83_RS15045, BC83_RS23935, WP_000815358.1, WP_000131688.1, BC83_RS10010, 1051348.3.3536_10_23.peg, WP_000861334.1, WP_001693051.1, BC83_RS08025, 1051348.3.1395_21.peg, 1051348.3.2972_20.peg, 1051348.3.5053_16.peg

Subsystem: Tyrosine metabolism